One subsystem of Model Exported from COBRA Toolbox (EnuhBlaise/Halomonas-elongata-Genome-Scale-Model), a genome-scale metabolic model of Halomonas: 14 reactions and 18 genes.
The model file names no subsystems; reactions are grouped by the subsystem or pathway that their identifiers have in BiGG, VMH, KEGG or MetaCyc, so a group may be only a fragment of its pathway.

- ATP + Alpha-D-Ribose 5-phosphate ⇌ H+ + AMP + 5-Phospho-alpha-D-ribose 1-diphosphate in the unknownCompartment1. Phosphoribosylpyrophosphate synthetase (EC 2.7.6.1), encoded by fig_2745_489_peg_1493.
- ATP + 5-Phospho-alpha-D-ribose 1-diphosphate → Diphosphate + 1-(5-Phosphoribosyl)-ATP in the unknownCompartment1. ATP phosphoribosyltransferase (EC 2.4.2.17), encoded by fig_2745_489_peg_1431.
- H2O + 1-(5-Phosphoribosyl)-ATP → H+ + Diphosphate + 1-(5-Phosphoribosyl)-AMP in the unknownCompartment1. Phosphoribosyl-ATP pyrophosphatase (EC 3.6.1.31), encoded by fig_2745_489_peg_3166.
- H2O + 1-(5-Phosphoribosyl)-AMP → 1-(5-Phosphoribosyl)-5-[(5-phosphoribosylamino)methylideneamino]imidazole-4-carboxamide in the unknownCompartment1. Phosphoribosyl-AMP cyclohydrolase (EC 3.5.4.19), encoded by fig_2745_489_peg_2028.
- 1-(5-Phosphoribosyl)-5-[(5-phosphoribosylamino)methylideneamino]imidazole-4-carboxamide ⇌ 5-[(5-phospho-1-deoxyribulos-1-ylamino)methylideneamino]-1-(5-phosphoribosyl)imidazole-4-carboxamide in the unknownCompartment1. 1-(5-phosphoribosyl)-5-[(5-phosphoribosylamino)methylideneamino)imidazole-4-carboxamide isomerase (EC 5.3.1.16), encoded by fig_2745_489_peg_1144.
- L-Glutamine + 5-[(5-phospho-1-deoxyribulos-1-ylamino)methylideneamino]-1-(5-phosphoribosyl)imidazole-4-carboxamide → L-Glutamate + H+ + 5-Amino-1-(5-Phospho-D-ribosyl)imidazole-4-carboxamide + D-erythro-1-(Imidazol-4-yl)glycerol 3-phosphate in the unknownCompartment1. Imidazole-glycerol-3-phosphate synthase (EC 4.1.3.-), encoded by fig_2745_489_peg_1143 and fig_2745_489_peg_1145.
- D-erythro-1-(Imidazol-4-yl)glycerol 3-phosphate → H2O + 3-(Imidazol-4-yl)-2-oxopropyl phosphate in the unknownCompartment1. Imidazoleglycerol-phosphate dehydratase (EC 4.2.1.19), encoded by fig_2745_489_peg_1146.
- L-Glutamate + 3-(Imidazol-4-yl)-2-oxopropyl phosphate → 2-Oxoglutarate + L-Histidinol phosphate in the unknownCompartment1. Histidinol-phosphate transaminase (EC 2.6.1.9), encoded by fig_2745_489_peg_3029 or fig_2745_489_peg_3347.
- H2O + L-Histidinol phosphate → Phosphate + L-Histidinol in the unknownCompartment1. Histidinol-phosphatase (EC 3.1.3.15), encoded by fig_2745_489_peg_2494 or fig_2745_489_peg_3813.
- H2O + 2 NAD+ + L-Histidinol → 3 H+ + 2 NADH + L-Histidine in the unknownCompartment1. Histidinol dehydrogenase (EC 1.1.1.23), encoded by fig_2745_489_peg_1430.
- L-Histidine → Ammonium + Urocanate in the unknownCompartment1. Histidase r (EC 4.3.1.3), encoded by fig_2745_489_peg_2159 or fig_2745_489_peg_5.
- H2O + Urocanate → 4-Imidazolone-5-propanoate in the unknownCompartment1. Urocanase (EC 4.2.1.49), encoded by fig_2745_489_peg_2158.
- H2O + 4-Imidazolone-5-propanoate → H+ + N-Formimidoyl-L-glutamate in the unknownCompartment1. Imidazolonepropionase (EC 3.5.2.7), encoded by fig_2745_489_peg_2156.
- H2O + H+ + N-Formimidoyl-L-glutamate → L-Glutamate + Formamide in the unknownCompartment1. Formimidoylglutamase (EC 3.5.3.8), encoded by fig_2745_489_peg_2157.

Subsystem: Histidine metabolism